AGORA2 Escherichia coli MS 115 1: Vitamin A metabolism
Organism: Escherichia coli MS 115 1
6 reactions and 12 genes.

1. Retinol Dehydrogenase (All-Trans) (RDH1), EC 1.1.1.1, 1.1.1.105
   NAD+ + All-trans-Retinol ⇌ H+ + NADH + All-trans-Retinal  (cytosol)
   Genes: WP_001148851.1 or WP_001058802.1 or HMPREF9540_RS04265 or HMPREF9540_RS07365 or HMPREF9540_RS21125 or HMPREF9540_RS18685 or WP_000645212.1 or HMPREF9540_RS10840

2. Retinal Dehydrogenase (RADH), EC 1.2.1.36
   H2O + NAD+ + All-trans-Retinal → 2 H+ + NADH + all-trans-retinoate  (cytosol)
   Genes: HMPREF9540_RS20060

3. Retinol Isomerase (11-Cis) (RETI1), EC 5.2.1.7
   All-trans-Retinol ⇌ 11-cis-retinol  (cytosol)
   Genes: WP_001216325.1

4. Long-Chain-Alcohol O-Fatty-Acyltransferase (HMR_6671), EC 2.3.1.75, 2.3.1.76, 2.3.1.135
   Palmitoyl-CoA (n-C16:0CoA) + 11-cis-retinol ⇌ 11-Cis-Retinyl-Palmitate + CoA  (cytosol)
   Genes: HMPREF9540_RS12275 or WP_000086718.1

5. Acyl-CoA:retinol O-acyltransferase (RTNLAT)
   Acyl coenzyme A + All-trans-Retinol ⇌ Retinyl Ester + CoA + H+  (cytosol)
   Genes: HMPREF9540_RS12275 or WP_000086718.1

6. retinal:NAD+ oxidoreductase (RTNLOR)
   9-cis-Retinal + H2O + NAD+ ⇌ 9-cis-retinoate + 2 H+ + NADH  (cytosol)
   Genes: HMPREF9540_RS20060